Automatic model generated with PRIAM (SantosRAC/UNICAMP_RACSMaster): Tryptophan metabolism
Organism: an organism or community that the file does not name
10 reactions and 12 genes.
The model file names no subsystems; reactions are grouped by the subsystem or pathway that their identifiers have in BiGG, VMH, KEGG or MetaCyc, so a group may be only a fragment of its pathway.

1. L-Tryptophan:2-oxoglutarate aminotransferase (R00684)
   2-Oxoglutarate + L-Tryptophan ⇌ L-Glutamate + Indolepyruvate  (UNK_COMP)
   Genes: evm_model_KI545862_1_362 or evm_model_KI545862_1_362

2. L-Kynurenine:2-oxoglutarate aminotransferase (R01956)
   L-Kynurenine + 2-Oxoglutarate ⇌ 4-(2-Aminophenyl)-2,4-dioxobutanoate + L-Glutamate  (UNK_COMP)
   Genes: evm_model_KI545857_1_142

3. Indole-3-acetaldehyde:NAD+ oxidoreductase (R02678)
   Indole-3-acetaldehyde + NAD+ + H2O → Indole-3-acetate + NADH + 2 H+  (UNK_COMP)
   Genes: evm_model_KI545895_1_186 or evm_model_KI545861_1_41 or evm_model_KI545852_1_14 or evm_model_KI545894_1_251

4. rxn02989 (R04293)
   Quinolinate + H2O ⇌ 2-Amino-3-carboxymuconate semialdehyde  (UNK_COMP)

5. 3-Hydroxyanthranilate:oxygen 3,4-oxidoreductase (decyclizing) (R02665)
   3-Hydroxyanthranilate + Oxygen ⇌ 2-Amino-3-carboxymuconate semialdehyde  (UNK_COMP)
   Genes: evm_model_KI545859_1_166

6. 2-Oxoadipate:lipoamde 2-oxidoreductase(decarboxylating and (R01933)
   CoA + NAD+ + 2-Oxoadipate → H+ + NADH + Glutaryl-CoA + CO2  (UNK_COMP)
   Genes: evm_model_KI545884_1_352 or evm_model_KI545862_1_82 or evm_model_KI545853_1_151

7. L-Kynurenine hydrolase (R00987)
   L-Kynurenine + H2O ⇌ L-Alanine + Anthranilate  (UNK_COMP)
   Genes: evm_model_KI545857_1_146

8. 3-Hydroxy-L-kynurenine hydrolase (R02668)
   3-Hydroxy-L-kynurenine + H2O ⇌ 3-Hydroxyanthranilate + L-Alanine  (UNK_COMP)
   Genes: evm_model_KI545857_1_146

9. L-Kynurenine,NADPH:oxygen oxidoreductase (3-hydroxylating) (R01960)
   Oxygen + H+ + NADPH + L-Kynurenine ⇌ 3-Hydroxy-L-kynurenine + NADP+ + H2O  (UNK_COMP)
   Genes: evm_model_KI545865_1_74

10. 3-Hydroxy-L-kynurenine:2-oxoglutarate aminotransferase (R04171)
   3-Hydroxy-L-kynurenine + 2-Oxoglutarate → 4-(2-Amino-3-hydroxyphenyl)-2,4-dioxobutanoate + L-Glutamate  (UNK_COMP)
   Genes: evm_model_KI545857_1_142